Ascorbate and aldarate metabolism in Rudanella lutea DSM 19387
Subsystem of AGORA 1.03 Rudanella lutea DSM 19387, a genome-scale metabolic model of Rudanella lutea DSM 19387. It holds 3 reactions and 5 genes.

1. L-Arabinonate hydro-lyase
   L-Arabinonate <-> 2-Dehydro-3-deoxy-L-pentonate + H2O  (cytosol)
   Genes: g.29244.CDS.4822

2. 2-Dehydro-3-deoxy-L-arabinonate hydro-lyase
   2-Dehydro-3-deoxy-L-pentonate -> 2,5-Dioxopentanoate + H2O  (cytosol)
   Genes: g.29244.CDS.3690

3. galactarate dehydratase, EC 4.2.1.42
   D-Galactarate -> 5-Dehydro-4-deoxy-D-glucarate + H2O  (cytosol)
   Genes: g.29244.CDS.85 or g.29244.CDS.2480 or g.29244.CDS.1139

Genes: g.29244.CDS.3690, g.29244.CDS.4822, g.29244.CDS.85, g.29244.CDS.2480, g.29244.CDS.1139